bile acid biosynthesis, neutral pathway in an organism or community that the file does not name
Subsystem of Mada85 (Talon-Jost/SynCom), a genome-scale metabolic model of an organism or community that the file does not name. It holds 10 reactions and 2 genes.

1. 3alpha,7alpha,12alpha-trihydroxy-5beta-cholanoyl-CoA:propanoyl-CoA C-acyltransferase (rxn02639_c0), EC 2.3.1.176, 2.3.1.154
   Propionyl-CoA + Choloyl-CoA <-> CoA + 3alpha,7alpha,12alpha-Trihydroxy-5beta-24-oxocholestanoyl-CoA  (cytosol)
   Genes: gnl_DSMZ_unitig_0_quiver_consensus_3284512_3283373

2. 5beta-cholestane-3alpha,7alpha-diol,NADPH:oxygen oxidoreductase (26-hydroxylating) (rxn03283_c0), EC 1.14.15.15, 1.14.13.15
   H+ + O2 + NADPH + 5beta-Cholestane-3alpha,7alpha-diol -> H2O + NADP + 5beta-Cholestane-3alpha,7alpha,26-triol  (cytosol)
   Genes: gnl_DSMZ_unitig_0_quiver_consensus_3328616_3327423

3. 5beta-Cholestane-3alpha,7alpha,12alpha-triol,NADPH:oxygen oxidoreductase (26-hydroxylating) (rxn03284_c0), EC 1.14.15.15, 1.14.13.15
   H+ + O2 + NADPH + 3alpha,7alpha,12alpha-Trihydroxycoprostane -> H2O + NADP + 5beta-Cholestane-3alpha,7alpha,12alpha,26-tetrol  (cytosol)
   Genes: gnl_DSMZ_unitig_0_quiver_consensus_3328616_3327423

4. 4,8,12-Trimethyltridecanoyl-CoA:propanoyl-CoA C2-4,8,12-trimethyltridecanoyltransferase (rxn03636_c0), EC 2.3.1.176, 2.3.1.154
   Propionyl-CoA + 4,8,12-Trimethyltridecanoyl-CoA <-> CoA + 3-Oxopristanoyl-CoA  (cytosol)
   Genes: gnl_DSMZ_unitig_0_quiver_consensus_3284512_3283373

5. 3alpha,7alpha-dihydroxy-5beta-cholestanate,NADPH:oxygenoxidoreductase (26-hydroxylating) (rxn13953_c0), EC 1.14.15.15, 1.14.13.15
   O2 + NADPH + 3alpha,7alpha-Dihydroxy-5beta-cholestan-26-al -> H2O + NADP + 3alpha,7alpha-Dihydroxy-5beta-cholestanate  (cytosol)
   Genes: gnl_DSMZ_unitig_0_quiver_consensus_3328616_3327423

6. cholesterol 26-hydroxylase (rxn14072_c0), EC 1.14.15.15, 1.14.13.15
   H+ + O2 + NADPH + Cholesterol -> H2O + NADP + 26-Hydroxycholesterol  (cytosol)
   Genes: gnl_DSMZ_unitig_0_quiver_consensus_3328616_3327423

7. cholest-5-ene-3beta,26-diol,NADPH:oxygen oxidoreductase(26-hydroxylating) (rxn14371_c0), EC 1.14.15.15, 1.14.13.15
   2 H+ + 2 O2 + 2 NADPH + 26-Hydroxycholesterol -> 3 H2O + 2 NADP + 3beta-Hydroxy-5-cholestenoate  (cytosol)
   Genes: gnl_DSMZ_unitig_0_quiver_consensus_3328616_3327423

8. Propanoyl-CoA:acetyl-CoA C-acyltransferase (rxn14138_c0), EC 2.3.1.176, 2.3.1.154
   Propionyl-CoA + Chenodeoxycholoyl-CoA <-> CoA + 3alpha,7alpha-Dihydroxy-5beta-24-oxocholestanoyl-CoA  (cytosol)
   Genes: gnl_DSMZ_unitig_0_quiver_consensus_3284512_3283373

9. 3alpha,7alpha,12alpha-trihydroxy-5beta-cholestanoate,NADPH:oxygenoxidoreductase (26-hydroxylating) (rxn14149_c0), EC 1.14.15.15, 1.14.13.15
   O2 + NADPH + 3alpha,7alpha,12alpha-Trihydroxy-5beta-cholestan-26-al -> H2O + NADP + 3alpha,7alpha,12alpha-Trihydroxy-5beta-cholestanate  (cytosol)
   Genes: gnl_DSMZ_unitig_0_quiver_consensus_3328616_3327423

10. 7alpha,26-dihydroxy-4-cholesten-3-one,NADPH:oxygen oxidoreductase(26-hydroxylating) (rxn14236_c0), EC 1.14.15.15, 1.14.13.15
   2 H+ + 2 O2 + 2 NADPH + 7alpha,26-Dihydroxy-4-cholesten-3-one -> 3 H2O + 2 NADP + 7alpha-Hydroxy-3-oxo-4-cholestenoate  (cytosol)
   Genes: gnl_DSMZ_unitig_0_quiver_consensus_3328616_3327423